A KEGG organism pathway
Organism: Thermofilum adornatum 1910b (Prokaryotes > Archaea > Thermoproteota > Thermofilum)
The steps and any description are KEGG's general ones. This genome's genes are matched to them by orthology.

Reaction sequence 1
Step 1: Glycerone phosphate <=> D-Glyceraldehyde 3-phosphate. D-Glyceraldehyde 3-phosphate <=> Glycerone phosphate (R01015, EC 5.3.1.1). Catalysed by triosephosphate isomerase (TIM): N186_05840.
Step 2: D-Glyceraldehyde 3-phosphate <=> 3-Phospho-D-glyceroyl phosphate. D-Glyceraldehyde 3-phosphate + Orthophosphate + NAD+ <=> 3-Phospho-D-glyceroyl phosphate + NADH + H+ (R01061, EC 1.2.1.12). Catalysed by glyceraldehyde 3-phosphate dehydrogenase (phosphorylating): gapA (N186_05295).
Step 3: 3-Phospho-D-glyceroyl phosphate <=> 3-Phospho-D-glycerate. ATP + 3-Phospho-D-glycerate <=> ADP + 3-Phospho-D-glyceroyl phosphate (R01512, EC 2.7.2.3). Catalysed by phosphoglycerate kinase: N186_05385.
Step 4: 3-Phospho-D-glycerate <=> 2-Phospho-D-glycerate. 2-Phospho-D-glycerate <=> 3-Phospho-D-glycerate (R01518, EC 5.4.2.12). Catalysed by 2,3-bisphosphoglycerate-independent phosphoglycerate mutase: N186_05235.
Step 5: 2-Phospho-D-glycerate <=> Phosphoenolpyruvate. 2-Phospho-D-glycerate <=> Phosphoenolpyruvate + H2O (R00658, EC 4.2.1.11). Catalysed by enolase 1/2/3: eno (N186_01480).
Step 6: Phosphoenolpyruvate => Pyruvate. ATP + Pyruvate <=> ADP + Phosphoenolpyruvate (R00200, EC 2.7.1.40). Catalysed by pyruvate kinase: N186_02660.

Reaction sequence 2
Step 1: D-Fructose 6-phosphate <=> D-arabino-Hex-3-ulose 6-phosphate. D-arabino-Hex-3-ulose 6-phosphate <=> D-Fructose 6-phosphate (R05339, EC 5.3.1.27). Catalysed by 6-phospho-3-hexuloisomerase: N186_03370.
Step 2: D-arabino-Hex-3-ulose 6-phosphate <=> D-Ribulose 5-phosphate. D-Ribulose 5-phosphate + Formaldehyde <=> D-arabino-Hex-3-ulose 6-phosphate (R05338, EC 4.1.2.43). Catalysed by 3-hexulose-6-phosphate synthase: N186_02880.
Step 3: D-Ribulose 5-phosphate <=> D-Ribose 5-phosphate. D-Ribose 5-phosphate <=> D-Ribulose 5-phosphate (R01056, EC 5.3.1.6). Catalysed by ribose 5-phosphate isomerase A: N186_02645; ribose 5-phosphate isomerase B: N186_09360.

Further reactions
* L-Aspartate 4-semialdehyde => (2S,4S)-4-Hydroxy-2,3,4,5-tetrahydrodipicolinate. L-Aspartate 4-semialdehyde + Pyruvate <=> (2S,4S)-4-Hydroxy-2,3,4,5-tetrahydrodipicolinate + H2O (R10147, EC 4.3.3.7). Catalysed by 4-hydroxy-tetrahydrodipicolinate synthase: N186_00185.
* N-Succinyl-LL-2,6-diaminoheptanedioate => LL-2,6-Diaminoheptanedioate. N-Succinyl-LL-2,6-diaminoheptanedioate + H2O <=> Succinate + LL-2,6-Diaminoheptanedioate (R02734, EC 3.5.1.18). Catalysed by succinyl-diaminopimelate desuccinylase: N186_02585.
* L-Homocysteine => L-Methionine. 5-Methyltetrahydropteroyltri-L-glutamate + L-Homocysteine <=> Tetrahydropteroyltri-L-glutamate + L-Methionine (R04405, EC 2.1.1.14). Catalysed by 5-methyltetrahydropteroyltriglutamate--homocysteine methyltransferase: N186_00670.
* L-Threonine => 2-Oxobutanoate. L-Threonine <=> 2-Oxobutanoate + Ammonia (R00996, EC 4.3.1.19). Catalysed by threonine dehydratase: N186_04410.
* L-Methionine => S-Adenosyl-L-methionine. Orthophosphate + Diphosphate + S-Adenosyl-L-methionine <=> ATP + L-Methionine + H2O (R00177, EC 2.5.1.6). Catalysed by S-adenosylmethionine synthetase: N186_05045.
* Indoleglycerol phosphate => L-Tryptophan. L-Serine + Indoleglycerol phosphate <=> L-Tryptophan + D-Glyceraldehyde 3-phosphate + H2O (R02722, EC 4.2.1.20). Catalysed by tryptophan synthase beta chain: N186_05795.
* Carbamoyl phosphate + L-Ornithine => L-Citrulline. Carbamoyl phosphate + L-Ornithine <=> Orthophosphate + L-Citrulline (R01398, EC 2.1.3.3). Catalysed by ornithine carbamoyltransferase: N186_03065.
* O-Phospho-L-homoserine => L-Threonine. O-Phospho-L-homoserine + H2O <=> L-Threonine + Orthophosphate (R01466, EC 4.2.3.1). Catalysed by threonine synthase: N186_09510.
* D-Fructose 1,6-bisphosphate <=> D-Glyceraldehyde 3-phosphate. D-Fructose 1,6-bisphosphate <=> Glycerone phosphate + D-Glyceraldehyde 3-phosphate (R01068, EC 4.1.2.13). Catalysed by fructose 1,6-bisphosphate aldolase/phosphatase: N186_01835; fructose-bisphosphate aldolase, class I: N186_05730, N186_07515; fructose-bisphosphate aldolase / 2-amino-3,7-dideoxy-D-threo-hept-6-ulosonate synthase: N186_00460.
* (S)-1-Pyrroline-5-carboxylate => L-Proline. L-Proline + NADP+ <=> (S)-1-Pyrroline-5-carboxylate + NADPH + H+ (R01251, EC 1.5.1.2). Catalysed by pyrroline-5-carboxylate reductase: N186_00815.
* Phenylpyruvate => L-Phenylalanine. L-Phenylalanine + 2-Oxoglutarate <=> Phenylpyruvate + L-Glutamate (R00694, EC 2.6.1.1). Catalysed by aspartate aminotransferase: N186_01320, N186_02185, N186_09070.
* 3-(4-Hydroxyphenyl)pyruvate => L-Tyrosine. L-Tyrosine + 2-Oxoglutarate <=> 3-(4-Hydroxyphenyl)pyruvate + L-Glutamate (R00734, EC 2.6.1.1). Catalysed by aspartate aminotransferase: N186_01320, N186_02185, N186_09070.
* O-Acetyl-L-serine + Hydrogen sulfide => L-Cysteine. O-Acetyl-L-serine + Hydrogen sulfide <=> L-Cysteine + Acetate (R00897, EC 2.5.1.47, 2.5.1.65). Catalysed by cysteine synthase: N186_08585; cysteine synthase / O-phosphoserine sulfhydrylase / cystathionine beta-synthase: N186_00700.
* L-Serine + L-Homocysteine => L-Cystathionine. L-Serine + L-Homocysteine <=> L-Cystathionine + H2O (R01290, EC 4.2.1.22). Catalysed by cysteine synthase / O-phosphoserine sulfhydrylase / cystathionine beta-synthase: N186_00700.
* D-Ribose 5-phosphate => 5-Phospho-alpha-D-ribose 1-diphosphate. ATP + D-Ribose 5-phosphate <=> AMP + 5-Phospho-alpha-D-ribose 1-diphosphate (R01049, EC 2.7.6.1). Catalysed by ribose-phosphate pyrophosphokinase: N186_02590, N186_02945.
* Pyruvate => Oxaloacetate. ATP + Pyruvate + HCO3- <=> ADP + Orthophosphate + Oxaloacetate (R00344, EC 6.4.1.1). Catalysed by pyruvate carboxylase subunit A: N186_01515.
* L-Aspartate <=> Oxaloacetate. L-Aspartate + 2-Oxoglutarate <=> Oxaloacetate + L-Glutamate (R00355, EC 2.6.1.1). Catalysed by aspartate aminotransferase: N186_01320, N186_02185, N186_09070.
* L-Glutamate => L-Glutamine. ATP + L-Glutamate + Ammonia <=> ADP + Orthophosphate + L-Glutamine (R00253, EC 6.3.1.2). Catalysed by glutamine synthetase: N186_06645.
* L-Glutamine => L-Glutamate. 2 L-Glutamate + NADP+ <=> L-Glutamine + 2-Oxoglutarate + NADPH + H+ (R00114, EC 1.4.1.13). Catalysed by glutamate synthase (NADPH) small chain: N186_00020.
* L-Serine => Pyruvate. L-Serine <=> Pyruvate + Ammonia (R00220, EC 4.3.1.19). Catalysed by threonine dehydratase: N186_04410.
* 2-Oxoglutarate <=> L-Glutamate. L-Alanine + 2-Oxoglutarate <=> Pyruvate + L-Glutamate (R00258, EC 2.6.1.2). Catalysed by alanine-synthesizing transaminase: N186_00990.
* (S)-1-Pyrroline-5-carboxylate => L-Proline. L-Proline + NAD+ <=> (S)-1-Pyrroline-5-carboxylate + NADH + H+ (R01248, EC 1.5.1.2). Catalysed by pyrroline-5-carboxylate reductase: N186_00815.
* O-Phospho-L-serine => L-Cysteine. O-Phospho-L-serine + Hydrogen sulfide <=> L-Cysteine + Orthophosphate (R07274, EC 2.5.1.47, 2.5.1.65). Catalysed by cysteine synthase: N186_08585; cysteine synthase / O-phosphoserine sulfhydrylase / cystathionine beta-synthase: N186_00700.

Name of this pathway: Biosynthesis of amino acids - Thermofilum adornatum 1910b
KEGG pathway thb01230
Class: Pathway map

Modules complete in this genome
* Glycolysis, core module involving three-carbon compounds (M00002)
* PRPP biosynthesis, ribose-5P => PRPP (M00005)
* Pentose phosphate pathway, archaea, fructose-6P => ribose-5P (M00580)
